One subsystem of The Consensus Genome-Scale Metabolic Model of Yeast (hongzhonglu/digital_cell_course), a genome-scale metabolic model of Saccharomyces cerevisiae S288C: 28 reactions and 10 genes.

1. cis-prenyltransferase step 01, EC 2.5.1.87
   farnesyl diphosphate + isopentenyl diphosphate => diphosphate + geranylgeranyl diphosphate  (lipid particle)
   Genes: RER2 or SRT1
   Evidence: PMID 12702274

2. cis-prenyltransferase step 02, EC 2.5.1.87
   geranylgeranyl diphosphate + isopentenyl diphosphate => diphosphate + pentaprenyl diphosphate  (lipid particle)
   Genes: RER2 or SRT1
   Evidence: PMID 12702274

3. cis-prenyltransferase step 03, EC 2.5.1.87
   isopentenyl diphosphate + pentaprenyl diphosphate => diphosphate + hexaprenyl diphosphate  (lipid particle)
   Genes: RER2 or SRT1
   Evidence: PMID 12702274

4. cis-prenyltransferase step 04, EC 2.5.1.87
   hexaprenyl diphosphate + isopentenyl diphosphate => diphosphate + heptaprenyl diphosphate  (lipid particle)
   Genes: RER2 or SRT1
   Evidence: PMID 12702274

5. cis-prenyltransferase step 05, EC 2.5.1.87
   heptaprenyl diphosphate + isopentenyl diphosphate => diphosphate + octaprenyl diphosphate  (lipid particle)
   Genes: RER2 or SRT1
   Evidence: PMID 12702274

6. cis-prenyltransferase step 06, EC 2.5.1.87
   isopentenyl diphosphate + octaprenyl diphosphate => diphosphate + nonaprenyl diphosphate  (lipid particle)
   Genes: RER2 or SRT1
   Evidence: PMID 12702274

7. cis-prenyltransferase step 07, EC 2.5.1.87
   isopentenyl diphosphate + nonaprenyl diphosphate => decaprenyl diphosphate + diphosphate  (lipid particle)
   Genes: RER2 or SRT1
   Evidence: PMID 12702274

8. cis-prenyltransferase step 08, EC 2.5.1.87
   decaprenyl diphosphate + isopentenyl diphosphate => diphosphate + undecaprenyl diphosphate  (lipid particle)
   Genes: RER2 or SRT1
   Evidence: PMID 12702274

9. cis-prenyltransferase step 09, EC 2.5.1.87
   isopentenyl diphosphate + undecaprenyl diphosphate => diphosphate + dodecaprenyl diphosphate  (lipid particle)
   Genes: RER2 or SRT1
   Evidence: PMID 12702274

10. cis-prenyltransferase step 10, EC 2.5.1.87
   dodecaprenyl diphosphate + isopentenyl diphosphate => diphosphate + tridecaprenyl diphosphate  (lipid particle)
   Genes: RER2 or SRT1
   Evidence: PMID 12702274

11. cis-prenyltransferase step 11, EC 2.5.1.87
   isopentenyl diphosphate + tridecaprenyl diphosphate => diphosphate + tetradecaprenyl diphosphate  (lipid particle)
   Genes: RER2 or SRT1
   Evidence: PMID 12702274

12. cis-prenyltransferase step 12, EC 2.5.1.87
   isopentenyl diphosphate + tetradecaprenyl diphosphate => diphosphate + pentadecaprenyl diphosphate  (lipid particle)
   Genes: RER2 or SRT1
   Evidence: PMID 12702274

13. cis-prenyltransferase step 13, EC 2.5.1.87
   isopentenyl diphosphate + pentadecaprenyl diphosphate => diphosphate + hexadecaprenyl diphosphate  (lipid particle)
   Genes: RER2 or SRT1
   Evidence: PMID 12702274

14. cis-prenyltransferase step 14, EC 2.5.1.87
   hexadecaprenyl diphosphate + isopentenyl diphosphate <=> diphosphate + heptadecaprenyl diphosphate  (lipid particle)
   Genes: RER2 or SRT1
   Evidence: PMID 12702274

15. cis-prenyltransferase step 15, EC 2.5.1.87
   heptadecaprenyl diphosphate + isopentenyl diphosphate <=> diphosphate + octadecaprenyl diphosphate  (lipid particle)
   Genes: RER2 or SRT1
   Evidence: PMID 12702274

16. cis-prenyltransferase step 16, EC 2.5.1.87
   isopentenyl diphosphate + octadecaprenyl diphosphate => diphosphate + nonadecaprenyl diphosphate  (lipid particle)
   Genes: RER2 or SRT1
   Evidence: PMID 12702274

17. cis-prenyltransferase step 17, EC 2.5.1.87
   isopentenyl diphosphate + nonadecaprenyl diphosphate => diphosphate + icosaprenyl diphosphate  (lipid particle)
   Genes: RER2 or SRT1
   Evidence: PMID 12702274

18. cis-prenyltransferase step 18, EC 2.5.1.87
   icosaprenyl diphosphate + isopentenyl diphosphate => diphosphate + henicosaprenyl diphosphate  (lipid particle)
   Genes: RER2 or SRT1
   Evidence: PMID 12702274

19. cis-prenyltransferase step 19, EC 2.5.1.87
   henicosaprenyl diphosphate + isopentenyl diphosphate => diphosphate + docosaprenyl diphosphate  (lipid particle)
   Genes: RER2 or SRT1
   Evidence: PMID 12702274

20. hydroxymethylglutaryl CoA synthase, EC 2.3.3.10
   acetoacetyl-CoA + acetyl-CoA + H2O => 3-hydroxy-3-methylglutaryl-CoA + coenzyme A + H+  (cytoplasm)
   Genes: ERG13
   Note: alternative MetaNetX ID MNXR100660 (PR #220)

21. hydroxymethylglutaryl CoA reductase, EC 1.1.1.34
   3-hydroxy-3-methylglutaryl-CoA + 2 H+ + 2 NADPH => (R)-mevalonate + coenzyme A + 2 NADP(+)  (cytoplasm)
   Genes: HMG2 or HMG1
   Note: alternative MetaNetX ID MNXR100659 (PR #220)

22. mevalonate kinase (atp), EC 2.7.1.36
   (R)-mevalonate + ATP => (R)-5-phosphomevalonic acid + ADP + H+  (cytoplasm)
   Genes: ERG12

23. phosphomevalonate kinase, EC 2.7.4.2
   (R)-5-phosphomevalonic acid + ATP => (R)-5-diphosphomevalonic acid + ADP  (cytoplasm)
   Genes: ERG8

24. mevalonate pyrophoshate decarboxylase, EC 4.1.1.33
   (R)-5-diphosphomevalonic acid + ATP => ADP + carbon dioxide + isopentenyl diphosphate + phosphate  (cytoplasm)
   Genes: MVD1

25. dimethylallyltranstransferase, EC 2.5.1.1, 2.5.1.10
   isopentenyl diphosphate + prenyl diphosphate(3-) => diphosphate + geranyl diphosphate  (cytoplasm)
   Genes: ERG20

26. geranyltranstransferase, EC 2.5.1.1, 2.5.1.10
   geranyl diphosphate + isopentenyl diphosphate => farnesyl diphosphate + diphosphate  (cytoplasm)
   Genes: ERG20

27. isopentenyl-diphosphate D-isomerase, EC 5.3.3.2
   isopentenyl diphosphate <=> prenyl diphosphate(3-)  (cytoplasm)
   Genes: IDI1

28. hydroxymethylglutaryl CoA synthase, EC 2.3.3.10
   acetoacetyl-CoA + acetyl-CoA + H2O => 3-hydroxy-3-methylglutaryl-CoA + coenzyme A + H+  (mitochondrion)
   Genes: ERG13

Genes: RER2, SRT1, ERG20, HMG2, HMG1, ERG13, IDI1, ERG12, MVD1, ERG8

Subsystem: Terpenoid backbone biosynthesis